Galactose metabolism in Salmonella enterica subsp enterica serovar Enteritidis str 596866 22
Subsystem of AGORA2 Salmonella enterica subsp enterica serovar Enteritidis str 596866 22, a genome-scale metabolic model of Salmonella enterica subsp enterica serovar Enteritidis str 596866 22, version 2.01. It holds 9 reactions and 10 genes.

- D-Galactonate → 2-Dehydro-3-deoxy-D-galactonate + H2O in the cytosol. galactonate dehydratase (EC 4.2.1.6), encoded by SEEE6622_RS38820.
- 2-Dehydro-3-deoxy-D-galactonate + ATP → 2-Dehydro-3-deoxy-D-galactonate 6-phosphate + ADP + H+ in the cytosol. 2-dehydro-3-deoxygalactonokinase (EC 2.7.1.58), encoded by SEEE6622_RS38810.
- 2-Dehydro-3-deoxy-D-galactonate 6-phosphate ⇌ Glyceraldehyde 3-phosphate + Pyruvate in the cytosol. 2-dehydro-3-deoxy-6-phosphogalactonate aldolase (EC 4.1.2.21), encoded by SEEE6622_RS38815.
- ATP + D-Galactose → ADP + D-galactopyranose 1-phosphate + H+ in the cytosol. Galactokinase (EC 2.7.1.6), encoded by SEEE6622_RS35780.
- D-galactopyranose 1-phosphate + H+ + UTP ⇌ Diphosphate + UDP-D-galactose(2-) in the cytosol. Galactose-1-Phosphate Uridylyltransferase (EC 2.7.7.10, 2.7.7.64), encoded by SEEE6622_RS35785.
- UDPglucose ⇌ UDP-D-galactose(2-) in the cytosol. UDPglucose 4-Epimerase (EC 5.1.3.2), encoded by SEEE6622_RS39505 or SEEE6622_RS35790.
- D-galactopyranose 1-phosphate + UDPglucose ⇌ D-Glucose 1-phosphate + UDP-D-galactose(2-) in the cytosol. UDPglucose-Hexose-1-Phosphate Uridylyltransferase (EC 2.7.7.12), no gene assigned.
- D-Glucose 1-phosphate + H+ + UTP ⇌ Diphosphate + UDPglucose in the cytosol. UTP-Glucose-1-Phosphate Uridylyltransferase (EC 2.7.7.9), encoded by SEEE6622_RS39550 or SEEE6622_RS44345.
- Galactitol 1-phosphate + NAD+ ⇌ H+ + NADH + D-Tagatose 6-phosphate in the cytosol. Galactitol-1-phosphate dehydrogenase (EC 1.1.1.251), encoded by SEEE6622_RS29110.